One subsystem of filtered-Reactions.tbl (DriesClose/Validation-PaRMMoSaHN), a genome-scale metabolic model of an organism or community that the file does not name: 4 reactions and 3 genes.

- ATP + L-Aspartate <=> ADP + 4-Phospho-L-aspartate in the cytosol. ATP:L-aspartate 4-phosphotransferase (EC 2.7.2.4), encoded by MAHDIM_04450.
- Phosphate + NADP + L-Aspartate4-semialdehyde <=> H+ + NADPH + 4-Phospho-L-aspartate in the cytosol. L-Aspartate-4-semialdehyde:NADP+ oxidoreductase (phosphorylating) (EC 1.2.1.11), encoded by MAHDIM_09135.
- H+ + NADH + L-Aspartate4-semialdehyde => NAD + L-Homoserine in the cytosol. L-Homoserine:NAD+ oxidoreductase (EC 1.1.1.3), encoded by MAHDIM_06600.
- H+ + NADPH + L-Aspartate4-semialdehyde => NADP + L-Homoserine in the cytosol. L-Homoserine:NADP+ oxidoreductase (EC 1.1.1.3), encoded by MAHDIM_06600.

Genes: MAHDIM_04450, MAHDIM_06600, MAHDIM_09135

Subsystem: L-homoserine biosynthesis